Geobacillus thermoglucosidasius genome-scale model (biosustain/p-thermo): Metabolic pathways
Organism: an organism or community that the file does not name
21 reactions.

- Iminoglycine + 1-Deoxy-D-xylulose + H+ + Thiocarboxy-[sulfur-carrier protein] <=> 2 Water + 2-[(2R,5Z)-2-Carboxy-4-methylthiazol-5(2H)-ylidene]ethyl phosphate + [Sulfur-carrier protein]-Gly-Gly in the cytosol. 1-deoxy-D-xylulose 5-phosphate:thiol sulfurtransferase (EC 2.8.1.10), no gene assigned.
- 2-[(2R,5Z)-2-Carboxy-4-methylthiazol-5(2H)-ylidene]ethyl phosphate <=> 2-(2-Carboxy-4-methylthiazol-5-yl)ethyl phosphate in the cytosol. 2-(2-carboxy-4-methylthiazol-5-yl)ethyl phosphate isomerase (EC 5.3.99.10), no gene assigned.
- 2-Methyl-4-amino-5-hydroxymethylpyrimidine + 2-(2-Carboxy-4-methylthiazol-5-yl)ethyl phosphate => CO2 + Pyrophosphate + Thiamin + H+ in the cytosol. 2-methyl-4-amino-5-hydroxymethylpyrimidine-diphosphate:2-(2-carboxy-4-methylthiazol-5-yl)ethyl phosphate 2-methyl-4-aminopyrimidine-5-methenyltransferase (EC 2.5.1.3), no gene assigned.
- ATP + H+ + [Sulfur-carrier protein]-Gly-Gly <=> Pyrophosphate + Adenylyl-[sulfur-carrier protein] in the cytosol. ATP:[ThiS] adenylyltransferase (EC 2.7.7.73), no gene assigned.
- L-Cysteine + [Enzyme]-cysteine <=> L-Alanine + [Enzyme]-S-sulfanylcysteine in the cytosol. L-cysteine:[ThiI] sulfurtransferase (EC 2.8.1.7), no gene assigned.
- Ubiquinone + L-Proline => Ubiquinol + (S)-1-Pyrroline-5-carboxylate in the cytosol. L-proline:quinone oxidoreductase (EC 1.5.5.2), no gene assigned.
- Ubiquinone + (S)-Malate => Ubiquinol + Oxaloacetate in the cytosol. (S)-malate:quinone oxidoreductase (EC 1.1.5.4), no gene assigned.
- Indoleglycerol => Glyceraldehyde 3-phosphate + Indole in the cytosol. Tryptophan synthase (indoleglycerol phosphate) (EC 4.1.2.8, 4.2.1.20), no gene assigned.
- ATP + Spermidine + Glutathione => H+ + ADP + Orthophosphate + Glutathionylspermidine in the cytosol. R01917 (EC 6.3.1.8, 6.3.1.9), no gene assigned.
- CoA + 2 Oxidized + 2-Oxoglutarate => CO2 + 2 Reduced + Succinyl-CoA + H+ in the cytosol. 2-oxoglutarate:ferredoxin oxidoreductase (decarboxylating) (EC 1.2.7.3), no gene assigned.
- Succinyl-CoA + Acetate <=> Acetyl-CoA + Succinate in the cytosol. Succinyl-CoA:acetate CoA transferase (EC 2.8.3.18), no gene assigned.
- sn-Glycerol + Acyl coenzyme A <=> CoA + 1-Acyl-sn-glycerol 3-phosphate in the cytosol. acyl-CoA:sn-glycerol-3-phosphate 1-O-acyltransferase (EC 2.3.1.15), no gene assigned.
- Acyl coenzyme A + 1-Acyl-sn-glycerol 3-phosphate <=> CoA + Phosphatidate in the cytosol. acyl-CoA:1-acyl-sn-glycerol-3-phosphate 2-O-acyltransferase (EC 2.3.1.51), no gene assigned.
- CTP + 5 H+ + Phosphatidate <=> Pyrophosphate + cdpdag in the cytosol. CTP:phosphatidate cytidyltransferase (EC 2.7.7.41), no gene assigned.
- NADH + Glyoxylate + H+ => Glycolate + NAD+ in the cytosol. Glycolate:NAD+ oxidoreductase (EC 1.1.1.26, 1.1.1.29), no gene assigned.
- Hydroxypyruvate <=> 2-Hydroxy-3-oxopropanoate in the cytosol. hydroxypyruvate aldose-ketose-isomerase (EC 5.3.1.22), no gene assigned.
- D-Glycerate + NAD+ <=> NADH + H+ + 2-Hydroxy-3-oxopropanoate in the cytosol. 2-hydroxy-3-oxopropionate reductase (EC 1.1.1.60), no gene assigned. NADP+ (see R01747)
- Butanoyl-CoA + NAD+ <=> NADH + Crotonoyl-CoA + H+ in the cytosol. Acyl-CoA dehydrogenase (butanoyl-CoA) (EC 1.3.1.44), no gene assigned.
- (S)-3-Hydroxybutanoyl-CoA <=> Water + Crotonoyl-CoA in the cytosol. 3-hydroxyacyl-CoA dehydratase (3-hydroxybutanoyl-CoA) (EC 4.2.1.17), no gene assigned.
- ATP + H+ + Biotin => Pyrophosphate + Biotinyl-5-AMP in the cytosol. biotin:CoA ligase (AMP-forming); biotin:apo-[carboxylase] ligase (AMP-forming); ATP:biotin adenylyltransferase (EC 6.3.4.15, 6.2.1.11, 6.3.4.9, 6.3.4.10, 6.3.4.11), no gene assigned.
- Water + Biotinyl-5-AMP <=> AMP + 2 H+ + Biotin in the cytosol. Biotinyl-5’-AMP:apo-[carboxylase] ligase (AMP-forming) (EC 6.3.4.9, 6.3.4.10, 6.3.4.11, 6.3.4.15), no gene assigned.